Model Exported from COBRA Toolbox (hongzhonglu/yeast_GEM_multi_omics_analysis): Fatty acid ester pathway
Organism: Saccharomyces cerevisiae S288C
30 reactions and 23 genes.

1. alcohol acyltransferase (hexanoyl-CoA) (r_4629)
   ethanol + hexanoyl-CoA <-> CoA + ethyl hexanoate  (cytoplasm)
   Genes: EHT1 [YBR177C] or EEB1 [YPL095C]
   Note: added for FA ester pathways (PR #190)

2. alcohol acyltransferase (octanoyl-CoA) (r_4630)
   ethanol + octanoyl-CoA <-> CoA + ethyl octanoate  (cytoplasm)
   Genes: EHT1 [YBR177C] or EEB1 [YPL095C]
   Note: added for FA ester pathways (PR #190)

3. alcohol acyltransferase (butyryl-CoA) (r_4631)
   ethanol + butanoyl-CoA <-> CoA + ethyl butanoate  (cytoplasm)
   Genes: EHT1 [YBR177C] or EEB1 [YPL095C]
   Note: added for FA ester pathways (PR #190)

4. alcohol acyltransferase (decanoyl-CoA) (r_4633)
   ethanol + decanoyl-CoA <-> CoA + ethyl decanoate  (cytoplasm)
   Genes: EHT1 [YBR177C] or EEB1 [YPL095C]
   Note: added for FA ester pathways (PR #190)

5. pyruvate decarboxylase (aldedyde-forming) (r_4651)
   2-oxobutanoate + H+ -> CO2 + propanal  (cytoplasm)
   Genes: PDC6 [YGR087C] or PDC1 [YLR044C] or PDC5 [YLR134W]
   Note: added for FA ester pathways (PR #190)

6. aldehyde dehydrogenase (1-propanol, NAD) (r_4652)
   H+ + NADH + propanal -> NAD + propanol  (cytoplasm)
   Genes: ADH5 [YBR145W] or SFA1 [YDL168W] or ADH1 [YOL086C]
   Note: added for FA ester pathways (PR #190)

7. aldehyde dehydrogenase (1-propanol, NADP) (r_4654)
   H+ + NADPH + propanal -> NADP(+) + propanol  (cytoplasm)
   Genes: ADH7 [YCR105W] or YPR1 [YDR368W] or ADH6 [YMR318C]
   Note: added for FA ester pathways (PR #190)

8. aldehyde dehydrogenase (r_4678)
   H2O + NAD + propanal <-> H+ + NADH + propionate  (cytoplasm)
   Genes: ALD2 [YMR170C] or ALD3 [YMR169C] or ALD4 [YOR374W]
   Note: added for FA ester pathways (PR #190)

9. aldehyde dehydrogenase (1-propanol, NAD) (r_4653)
   H+ + NADH + propanal -> NAD + propanol  (cytoplasm)
   Genes: ADH4 [YGL256W] or ADH3 [YMR083W]
   Note: added for FA ester pathways (PR #190)

10. 2-oxo acid decarboxylase (r_4660)
   4-methylthio-2-oxobutanoate + H+ <-> CO2 + methional  (cytoplasm)
   Genes: ARO9 [YHR137W]
   Note: added for FA ester pathways (PR #190)

11. aldehyde dehydrogenase (methionol, NAD) (r_4661)
   H+ + NADH + methional -> NAD + methionol  (cytoplasm)
   Genes: ADH5 [YBR145W] or SFA1 [YDL168W] or ADH1 [YOL086C]
   Note: added for FA ester pathways (PR #190)

12. aldehyde dehydrogenase (methionol, NADP) (r_4663)
   H+ + NADPH + methional -> NADP(+) + methionol  (cytoplasm)
   Genes: ADH7 [YCR105W] or YPR1 [YDR368W] or ADH6 [YMR318C]
   Note: added for FA ester pathways (PR #190)

13. aldehyde dehydrogenase (methionol, NAD) (r_4662)
   H+ + NADH + methional -> NAD + methionol  (cytoplasm)
   Genes: ADH4 [YGL256W] or ADH3 [YMR083W]
   Note: added for FA ester pathways (PR #190)

14. pyruvate decarboxylase (hydroxy-phenyl) (r_4669)
   3-(4-hydroxyphenyl)pyruvate + H+ -> CO2 + (4-hydroxyphenyl)acetaldehyde  (cytoplasm)
   Genes: PDC6 [YGR087C] or PDC1 [YLR044C] or PDC5 [YLR134W]
   Note: added for FA ester pathways (PR #190)

15. aldehyde dehydrogenase (tyrosol, NAD) (r_4670)
   H+ + NADH + (4-hydroxyphenyl)acetaldehyde -> NAD + tyrosol  (cytoplasm)
   Genes: ADH5 [YBR145W] or SFA1 [YDL168W] or ADH1 [YOL086C]
   Note: added for FA ester pathways (PR #190)

16. aldehyde dehydrogenase (tyrosol, NADP) (r_4672)
   H+ + NADPH + (4-hydroxyphenyl)acetaldehyde -> NADP(+) + tyrosol  (cytoplasm)
   Genes: ADH7 [YCR105W] or YPR1 [YDR368W] or ADH6 [YMR318C]
   Note: added for FA ester pathways (PR #190)

17. aldehyde dehydrogenase (tyrosol, NAD) (r_4671)
   H+ + NADH + (4-hydroxyphenyl)acetaldehyde -> NAD + tyrosol  (cytoplasm)
   Genes: ADH4 [YGL256W] or ADH3 [YMR083W]
   Note: added for FA ester pathways (PR #190)

18. short-chain-fatty-acid-CoA ligase (propionate) (r_4679)
   ATP + CoA + propionate <-> AMP + diphosphate + propionyl-CoA  (cytoplasm)
   Genes: FAA1 [YOR317W] or FAA2 [YER015W] or FAA3 [YIL009W] or FAA4 [YMR246W]
   Note: added for FA ester pathways (PR #190)

19. alcohol acyltransferase (propionyl-CoA) (r_4680)
   ethanol + propionyl-CoA <-> CoA + ethyl propionate  (cytoplasm)
   Genes: EHT1 [YBR177C] or EEB1 [YPL095C]
   Note: added for FA ester pathways (PR #190)

20. ethyl-(2S)-lactate esterase, c (r_4711)
   (S)-lactate + ethanol + H+ <-> H2O + ethyl (2S)-lactate  (cytoplasm)
   Genes: IAH1 [YOR126C]
   Note: Volatile esters and polyphosphate curation (PR #337)

21. ethyl-(2R)-lactate esterase, c (r_4712)
   (R)-lactate + ethanol + H+ <-> H2O + ethyl (2R)-lactate  (cytoplasm)
   Genes: IAH1 [YOR126C]
   Note: Volatile esters and polyphosphate curation (PR #337)

22. diethyl-succinate esterase, c (r_4713)
   2 ethanol + 2 H+ + succinate <-> 2 H2O + diethyl succinate  (cytoplasm)
   Genes: IAH1 [YOR126C]
   Note: Volatile esters and polyphosphate curation (PR #337)

23. monoethyl-succinate esterase, c (r_4714)
   ethanol + H+ + succinate <-> H2O + monoethyl succinate  (cytoplasm)
   Genes: IAH1 [YOR126C]
   Note: Volatile esters and polyphosphate curation (PR #337)

24. ethyl-benzoate esterase, c (r_4715)
   ethanol + H+ + Benzoate <-> H2O + ethyl benzoate  (cytoplasm)
   Genes: IAH1 [YOR126C]
   Note: Volatile esters and polyphosphate curation (PR #337)

25. ethyl-pyruvate esterase, c (r_4716)
   ethanol + H+ + pyruvate <-> H2O + ethyl pyruvate  (cytoplasm)
   Genes: IAH1 [YOR126C]
   Note: Volatile esters and polyphosphate curation (PR #337)

26. benzyl-acetate esterase, c (r_4717)
   acetate + H+ + benzyl alcohol <-> H2O + benzyl acetate  (cytoplasm)
   Genes: IAH1 [YOR126C]
   Note: Volatile esters and polyphosphate curation (PR #337)

27. isobutyraldehyde dehydrogenase, c (r_4718)
   H2O + isobutyraldehyde + NAD <-> 2 H+ + NADH + isobutyrate  (cytoplasm)
   Genes: ALD4 [YOR374W] or ALD6 [YPL061W]
   Note: Volatile esters and polyphosphate curation (PR #337)

28. ethyl-isobutyrate esterase, c (r_4720)
   ethanol + H+ + isobutyrate <-> H2O + ethyl isobutyrate  (cytoplasm)
   Genes: IAH1 [YOR126C]
   Note: Volatile esters and polyphosphate curation (PR #337)

29. 2-methylbutanal dehydrogenase, c (r_4719)
   2-methylbutanal + H2O + NAD <-> 2 H+ + NADH + 2-methylbutyrate  (cytoplasm)
   Genes: ALD4 [YOR374W] or ALD6 [YPL061W]
   Note: Volatile esters and polyphosphate curation (PR #337)

30. ethyl-2-methylbutyrate esterase, c (r_4721)
   ethanol + H+ + 2-methylbutyrate <-> H2O + ethyl 2-methylbutyrate  (cytoplasm)
   Genes: IAH1 [YOR126C]
   Note: Volatile esters and polyphosphate curation (PR #337)